Pathway: Mismatch repair - Acetobacter pasteurianus IFO 3283-32
KEGG pathway apz03430
Organism: Acetobacter pasteurianus IFO 3283-32 (Prokaryotes > Bacteria > Alphaproteobacteria > Acetobacter)
Derived from the reference map by orthology, which does not show that the pathway is active here.
Class: Genetic Information Processing > Replication and repair

## Genes
mutS (APA32_16730): DNA mismatch repair protein MutS [K03555]
mutL (APA32_07410): DNA mismatch repair protein MutL [K03572]
uvrD_rep (APA32_10450): DNA helicase II UvrD/Rep [K03657; EC 5.6.2.4]
APA32_00200: exodeoxyribonuclease VII large subunit [K03601; EC 3.1.11.6]
APA32_14920: exodeoxyribonuclease VII small subunit [K03602; EC 3.1.11.6]
recJ (APA32_21360): single-stranded-DNA-specific exonuclease RecJ [K07462; EC 3.1.-.-]
ssb (APA32_25720): single-strand DNA binding protein Ssb [K03111]
APA32_19490: DNA polymerase III alpha subunit [K02337; EC 2.7.7.7]
APA32_12310: DNA polymerase III beta subunit [K02338; EC 2.7.7.7]
APA32_00520: DNA polymerase III gamma/tau subunit [K02343; EC 2.7.7.7]
APA32_25500: DNA polymerase III delta subunit [K02340; EC 2.7.7.7]
dnaC (APA32_11460): DNA polymerase III delta prime subunit DnaC [K02341; EC 2.7.7.7]
APA32_08710: DNA polymerase III exonuclease epsilon subunit [K02342; EC 2.7.7.7]
APA32_20310: DNA polymerase III exonuclease epsilon subunit like protein [K02342; EC 2.7.7.7]
holC (APA32_07220): DNA polymerase III chi subunit HolC [K02339; EC 2.7.7.7]
APA32_19090: DNA ligase [K01972; EC 6.5.1.2]
